One subsystem of SRR9274978.asm1 (Gibbons-Lab/2021_microbiome_course_data), a genome-scale metabolic model of an organism or community that the file does not name: 12 reactions and 15 genes.
The model file names no subsystems; reactions are grouped by the subsystem or pathway that their identifiers have in BiGG, VMH, KEGG or MetaCyc, so a group may be only a fragment of its pathway.

reaction | equation | compartment | EC | gene rule | PMID
4-hydroxy-L-threonine aldolase | 4-Hydroxy-L-threonine ⇌ Glycolaldehyde + Glycine | cytosol | - | - | -
Glycine hydroxymethyltransferase, reversible | L-Serine + 5,6,7,8-Tetrahydrofolate ⇌ Glycine + H2O + 5,10-Methylenetetrahydrofolate | cytosol | 2.1.2.1 | k141_100_6 or k141_103_12 | -
(S)-alpha-hydroxyglutarate dehydrogenase | (S)-2-Hydroxyglutarate + NAD+ ⇌ 2-Oxoglutarate + H+ + NADH | cytosol | 1.1.1.272, 1.1.1.399 | k141_100_235 | -
Glycerate kinase | ATP + (R)-Glycerate → D-Glycerate 2-phosphate + ADP + H+ | cytosol | 2.7.1.165, 2.7.1.31 | k141_100_340 | -
Homoserine dehydrogenase  NADH   irreversible | L-Aspartate 4-semialdehyde + H+ + NADH → L-Homoserine + NAD+ | cytosol | 1.1.1.3 | k141_105_82 | -
Phosphoglycerate dehydrogenase | 3-Phospho-D-glycerate + NAD+ → 3-Phosphohydroxypyruvate + H+ + NADH | cytosol | 1.1.1.95 | k141_100_235 or k141_100_80 or k141_115_52 | -
Phosphoserine transaminase | 3-Phosphohydroxypyruvate + L-Glutamate → 2-Oxoglutarate + O-Phospho-L-serine | cytosol | 2.6.1.52 | k141_108_30 | -
Phosphoserine phosphatase (L-serine) | H2O + O-Phospho-L-serine → Phosphate + L-Serine | cytosol | 3.1.3.3 | k141_103_35 or k141_108_196 or (k141_104_50 and k141_108_196) | -
L-serine deaminase | L-Serine → Ammonium + Pyruvate | cytosol | 4.3.1.15, 4.3.1.17, 4.3.1.19 | k141_108_320 or k141_110_2 | -
Phospho-L-serine phosphatase (periplasmic) | H2O + O-Phospho-L-serine → Phosphate + L-Serine | periplasm | 3.1.3.3 | k141_107_32 | -
D-serine deaminase | D-Serine → Ammonium + Pyruvate | cytosol | 4.3.1.18 | k141_108_320 | -
L-threonine dehydrogenase | NAD+ + L-Threonine → L-2-Amino-3-oxobutanoate + H+ + NADH | cytosol | 1.1.1.103 | k141_108_49 | -

Subsystem: Glycine and Serine Metabolism